KBase model GCF_002211765.1: Glyoxylate and dicarboxylate metabolism
Organism: Idiomarina piscisalsi
9 reactions and 7 genes.
The model file names no subsystems; reactions are grouped by the subsystem or pathway that their identifiers have in BiGG, VMH, KEGG or MetaCyc, so a group may be only a fragment of its pathway.

reaction | equation | compartment | EC | gene rule | PMID
(R)-Glycerate:NAD+ oxidoreductase | NAD + Glycerate <=> NADH + H+ + Tartronate semialdehyde | cytosol | 1.1.1.60 | CEW91_RS05845 | -
(R)-Glycerate:NADP+ oxidoreductase | NADP + Glycerate <=> NADPH + H+ + Tartronate semialdehyde | cytosol | 1.1.1.60 | CEW91_RS05845 | -
isocitrate glyoxylate-lyase (succinate-forming) | Isocitrate <=> Succinate + Glyoxalate | cytosol | 4.1.3.1 | CEW91_RS09655 | -
aldehyde dehydrogenase (glyoxylate, NAD) | H2O + NAD + Glyoxalate <=> NADH + 2 H+ + Oxalate | cytosol | - | CEW91_RS03065 | -
hydrogen-peroxide:hydrogen-peroxide oxidoreductase | 2 H2O2 => 2 H2O + O2 | cytosol | 1.11.1.21, 1.11.1.6 | CEW91_RS02780 and CEW91_RS11850 and CEW91_RS05675 | -
L-Glutamate:ferredoxin oxidoreductase (transaminating) | 2 L-Glutamate + 2 Oxidizedferredoxin <=> 2-Oxoglutarate + L-Glutamine + 2 H+ + 2 Reducedferredoxin | cytosol | 1.4.7.1 | CEW91_RS00210 | -
glycolaldehyde:NAD+ oxidoreductase | H2O + NAD + Glycolaldehyde => NADH + 2 H+ + Glycolate | cytosol | 1.2.1.21 | - | -
Glycolate:NADP+ oxidoreductase | NADP + Glycolate => NADPH + Glyoxalate + H+ | cytosol | 1.1.1.26, 1.1.1.79 | - | -
Formate:NAD+ oxidoreductase | NAD + Formate => NADH + CO2 | cytosol | 1.17.1.9, 1.2.1.2 | - | -